EMBL GEMs Gordonia terrae 3612: Lipids
Organism: Gordonia terrae 3612
5 reactions and 4 genes.
The model file names no subsystems; reactions are grouped by the subsystem or pathway that their identifiers have in BiGG, VMH, KEGG or MetaCyc, so a group may be only a fragment of its pathway.

1. Acetyl CoA C acyltransferase  decanoyl CoA (ACACT5r_1), EC 2.3.1.16
   Acetyl-CoA + Decanoyl CoA <-> 3-Oxododecanoyl-CoA + CoA  (cytosol)
   Genes: BCM27_RS08520

2. Acetyl CoA C acyltransferase  dodecanoyl CoA (ACACT6r_1)
   Acetyl-CoA + Dodecanoyl CoA n C120CoA <-> 3-Oxotetradecanoyl-CoA + CoA  (cytosol)
   Genes: BCM27_RS08520

3. Acyl CoA dehydrogenase  2 methylbutnoyl CoA (ACOAD20), EC 1.3.99.2
   O2 + 2 2-Methylbutanoyl-CoA -> 2 H2O + 2 Trans-2-Methylbut-2-enoyl-CoA  (cytosol)
   Genes: BCM27_RS07325 or BCM27_RS08310

4. Acyl CoA dehydrogenase  decanoyl CoA (ACOAD4_1), EC 1.1.1, 1.3.99.3
   NAD+ + Decanoyl CoA <-> Trans-Dec-2-enoyl-CoA + H+ + NADH  (cytosol)
   Genes: BCM27_RS05640

5. Acyl CoA dehydrogenase  dodecanoyl CoA (ACOAD5_1)
   NAD+ + Dodecanoyl CoA n C120CoA <-> H+ + NADH + Trans Dodec 2 enoyl CoA  (cytosol)
   Genes: BCM27_RS05640

Genes: BCM27_RS08520, BCM27_RS07325, BCM27_RS08310, BCM27_RS05640